One subsystem of model_bp1 (SystemsBioinformatics/pub-data), a genome-scale metabolic model of an organism or community that the file does not name: 3 reactions and 1 gene.

reaction | equation | compartment | EC | gene rule | PMID
R07809 (G13074+H2O<=>G01391+N-Acetyl-D-glucosamine) | 00538 + H2O <=> 00537 + N-Acetyl-D-glucosamine | C 00001 | - | BP2080 | -
R10831 (G00711+H2O<=>G10008+N-Acetyl-D-glucosamine) | H2O + 01275 <=> 01274 + N-Acetyl-D-glucosamine | C 00001 | - | BP2080 | -
R07810 (G13073+H2O<=>G01391+N-Acetyl-D-glucosamine6-sulfate) | H2O + 00606 <=> 00537 + N-Acetyl-D-glucosamine 6-sulfate | C 00001 | - | BP2080 | -

Subsystem: Glycosaminoglycan degradation